One subsystem of BC (cumbof/muODE), a genome-scale metabolic model of an organism or community that the file does not name: 4 reactions and 9 genes.

1. (R)-Methylmalonyl-CoA CoA-carbonylmutase, EC 5.4.99.2
   L-methylmalonyl-CoA ⇌ Succinyl-CoA  (cytosol)
   Genes: CP022412_2_3601

2. Propanoyl-CoA: succinate CoA-transferase, EC 2.8.3.27
   Succinate + Propionyl-CoA ⇌ Succinyl-CoA + Propionate  (cytosol)
   Genes: CP022412_2_711

3. Methylmalonyl-CoA carboxy-lyase, EC 4.1.1.9
   Methylmalonyl-CoA → CO2 + Propionyl-CoA  (cytosol)
   Genes: ((CP022412_2_3059 or CP022412_2_3277 or CP022412_2_3464) and (CP022412_2_3280 or CP022412_2_3288)) or CP022412_2_421 or CP022412_2_848

4. methylmalonyl-CoA carboxy-lyase, EC 4.1.1.9
   H+ + L-methylmalonyl-CoA → CO2 + Propionyl-CoA  (cytosol)
   Genes: ((CP022412_2_3059 or CP022412_2_3277 or CP022412_2_3464) and (CP022412_2_3280 or CP022412_2_3288)) or CP022412_2_421 or CP022412_2_848

Genes: CP022412_2_3601, CP022412_2_3059, CP022412_2_3277, CP022412_2_3464, CP022412_2_3280, CP022412_2_3288, CP022412_2_421, CP022412_2_848, CP022412_2_711

Subsystem: conversion of succinate to propanoate